Roseibacterium-elongatum (paromita98/RECONSTRUCTION-OF-GENOME-SCALE-METABOLIC-MODEL): 3,4,6-trichlorocatechol degradation
Organism: Roseicyclus elongatus
3 reactions and 6 genes.

- H+ + NADH + Maleylacetate => NAD + 3-Oxoadipate in the cytosol. 3-oxoadipate:NAD+ oxidoreductase (EC 1.3.1.32), encoded by NZ_CP004372_1_1262262_1260847 or NZ_CP004372_1_1632638_1631514 or NZ_CP004372_1_2198498_2197077 or NZ_CP004372_1_3537424_3536006 or NZ_CP004372_1_561563_560139 or NZ_CP004372_1_776110_774680. KEGG R02988; MetaNetX MNXR107871.
- H+ + NADPH + Maleylacetate => NADP + 3-Oxoadipate in the cytosol. 3-oxoadipate:NADP+ oxidoreductase (EC 1.3.1.32), encoded by NZ_CP004372_1_1262262_1260847 or NZ_CP004372_1_1632638_1631514 or NZ_CP004372_1_2198498_2197077 or NZ_CP004372_1_3537424_3536006 or NZ_CP004372_1_561563_560139 or NZ_CP004372_1_776110_774680. KEGG R02989; MetaNetX MNXR107872.
- H+ + NADH + 5-Methylmaleylacetate => NAD + 2-Methyl-3-oxoadipate in the cytosol. maleylacetate reductase (EC 1.3.1.32), encoded by NZ_CP004372_1_1262262_1260847 or NZ_CP004372_1_1632638_1631514 or NZ_CP004372_1_2198498_2197077 or NZ_CP004372_1_3537424_3536006 or NZ_CP004372_1_561563_560139 or NZ_CP004372_1_776110_774680.